SRR9220350.asm1 (Gibbons-Lab/2021_microbiome_course_data): Riboflavin metabolism
Organism: an organism or community that the file does not name
3 reactions and 8 genes.
The model file names no subsystems; reactions are grouped by the subsystem or pathway that their identifiers have in BiGG, VMH, KEGG or MetaCyc, so a group may be only a fragment of its pathway.

1. Acid phosphatase (FMN) (ACP1_FMN), EC 3.1.3.102, 3.1.3.2
   FMN C17H19N4O9P + H2O => Phosphate + Riboflavin C17H20N4O6  (cytosol)
   Genes: k141_100_40 or k141_102_111 or k141_15_74 or k141_170_45 or k141_44_72

2. GTP cyclohydrolase II (GTPCII)
   GTP + 3 H2O => 2 5 Diamino 6 hydroxy 4 5 phosphoribosylamino pyrimidine + Formate + 2 H+ + Diphosphate  (cytosol)
   Genes: k141_46_25 or k141_49_28

3. Diaminohydroxyphosphoribosylaminopyrimidine deaminase (DHPPDA)
   2 5 Diamino 6 hydroxy 4 5 phosphoribosylamino pyrimidine + H2O + H+ => 5-Amino-6-(5'-phosphoribosylamino)uracil + Ammonium  (cytosol)
   Genes: k141_44_40

Genes: k141_100_40, k141_102_111, k141_15_74, k141_170_45, k141_44_72, k141_44_40, k141_46_25, k141_49_28